A KEGG organism pathway
Organism: Bradyrhizobium huanghuaihaiense CB3035
The steps and any description are KEGG's general ones. This genome's genes are matched to them by orthology.
Only part of this genome's gene assignments is listed here. (part 2 of 3)

Further reactions:
* trans-Tetradec-2-enoyl-[acp] <=> Tetradecanoyl-[acp]. Tetradecanoyl-[acp] + NAD+ <=> trans-Tetradec-2-enoyl-[acp] + NADH + H+ (R04966, EC 1.3.1.9). Catalysed by enoyl-[acyl-carrier protein] reductase I: fabI.
* trans-Tetradec-2-enoyl-[acp] <=> Tetradecanoyl-[acp]. Tetradecanoyl-[acp] + NADP+ <=> trans-Tetradec-2-enoyl-[acp] + NADPH + H+ (R04967, EC 1.3.1.10). Catalysed by enoyl-[acyl-carrier protein] reductase I: fabI.
* Tetradecanoyl-[acp] + Malonyl-[acyl-carrier protein] <=> 3-Oxohexadecanoyl-[acp]. Tetradecanoyl-[acp] + Malonyl-[acyl-carrier protein] <=> 3-Oxohexadecanoyl-[acp] + CO2 + Acyl-carrier protein (R04968, EC 2.3.1.41). Catalysed by 3-oxoacyl-[acyl-carrier-protein] synthase I: fabB.
* (3R)-3-Hydroxypalmitoyl-[acyl-carrier protein] <=> trans-Hexadec-2-enoyl-[acp]. (3R)-3-Hydroxypalmitoyl-[acyl-carrier protein] <=> trans-Hexadec-2-enoyl-[acp] + H2O (R04544, EC 4.2.1.59). Catalysed by 3-hydroxyacyl-[acyl-carrier protein] dehydratase / trans-2-decenoyl-[acyl-carrier protein] isomerase: fabA.
* trans-Hexadec-2-enoyl-[acp] <=> Hexadecanoyl-[acp]. Hexadecanoyl-[acp] + NAD+ <=> trans-Hexadec-2-enoyl-[acp] + NADH + H+ (R04969, EC 1.3.1.9). Catalysed by enoyl-[acyl-carrier protein] reductase I: fabI.
* trans-Hexadec-2-enoyl-[acp] <=> Hexadecanoyl-[acp]. Hexadecanoyl-[acp] + NADP+ <=> trans-Hexadec-2-enoyl-[acp] + NADPH + H+ (R04970, EC 1.3.1.10). Catalysed by enoyl-[acyl-carrier protein] reductase I: fabI.
* Acetyl-CoA <=> Malonyl-CoA. ATP + Acetyl-CoA + HCO3- <=> ADP + Orthophosphate + Malonyl-CoA (R00742, EC 6.4.1.2). Catalysed by acetyl-CoA carboxylase, biotin carboxylase subunit: accC (N2603_24335); acetyl-CoA carboxylase carboxyl transferase subunit beta: accD (N2603_00415).
* Fumarate <=> (S)-Malate. (S)-Malate <=> Fumarate + H2O (R01082, EC 4.2.1.2). Catalysed by fumarate hydratase, class II: fumC (N2603_10045), fumC (N2603_12795).
* 2-Hydroxymuconate <=> gamma-Oxalocrotonate (R03966, EC 5.3.2.6). Catalysed by 4-oxalocrotonate tautomerase: N2603_15515.
* 2-Hydroxy-5-methyl-cis,cis-muconate <=> 2-Oxo-5-methyl-cis-muconate (R05389, EC 5.3.2.6). Catalysed by 4-oxalocrotonate tautomerase: N2603_15515.
* Pyruvate <=> Oxaloacetate. ATP + Pyruvate + HCO3- <=> ADP + Orthophosphate + Oxaloacetate (R00344, EC 6.4.1.1). Catalysed by pyruvate carboxylase: pyc (N2603_39095).
* Succinate <=> Succinyl-CoA. ATP + Succinate + CoA <=> ADP + Orthophosphate + Succinyl-CoA (R00405, EC 6.2.1.5). Catalysed by succinyl-CoA synthetase alpha subunit: sucD (N2603_01925); succinyl-CoA synthetase beta subunit: sucC (N2603_01915).
* 2-Oxoglutarate <=> L-Glutamate. L-Glutamate + NADP+ + H2O <=> 2-Oxoglutarate + Ammonia + NADPH + H+ (R00248, EC 1.4.1.13). Catalysed by glutamate synthase (NADPH) large chain: gltB (N2603_04995).
* 3-Phospho-D-glyceroyl phosphate <=> D-Glyceraldehyde 3-phosphate. D-Glyceraldehyde 3-phosphate + Orthophosphate + NAD+ <=> 3-Phospho-D-glyceroyl phosphate + NADH + H+ (R01061, EC 1.2.1.12). Catalysed by glyceraldehyde 3-phosphate dehydrogenase (phosphorylating): gap (N2603_08650).
* D-Glyceraldehyde 3-phosphate <=> Glycerone phosphate (R01015, EC 5.3.1.1). Catalysed by triosephosphate isomerase (TIM): tpiA (N2603_21380).
* D-Ribose 5-phosphate <=> D-Ribulose 5-phosphate (R01056, EC 5.3.1.6). Catalysed by ribose 5-phosphate isomerase A: rpiA (N2603_27425).
* 7,8-Dihydroneopterin <=> 6-(Hydroxymethyl)-7,8-dihydropterin. 7,8-Dihydroneopterin <=> Glycolaldehyde + 6-(Hydroxymethyl)-7,8-dihydropterin (R03504, EC 4.1.2.25). Catalysed by 7,8-dihydroneopterin aldolase/epimerase/oxygenase: folB (N2603_30680).
* 6-(Hydroxymethyl)-7,8-dihydropterin <=> 6-Hydroxymethyl-7,8-dihydropterin diphosphate. ATP + 6-(Hydroxymethyl)-7,8-dihydropterin <=> AMP + 6-Hydroxymethyl-7,8-dihydropterin diphosphate (R03503, EC 2.7.6.3). Catalysed by 2-amino-4-hydroxy-6-hydroxymethyldihydropteridine diphosphokinase: folK (N2603_30685).
* 6-(Hydroxymethyl)-7,8-dihydropterin <=> Dihydropteroate. 6-(Hydroxymethyl)-7,8-dihydropterin + 4-Aminobenzoate <=> Dihydropteroate + H2O (R03066, EC 2.5.1.15). Catalysed by dihydropteroate synthase: folP (N2603_30675).
* 6-Hydroxymethyl-7,8-dihydropterin diphosphate <=> Dihydropteroate. 6-Hydroxymethyl-7,8-dihydropterin diphosphate + 4-Aminobenzoate <=> Diphosphate + Dihydropteroate (R03067, EC 2.5.1.15). Catalysed by dihydropteroate synthase: folP.
* 5-Methylthio-D-ribose <=> S-Methyl-5-thio-D-ribose 1-phosphate. ATP + 5-Methylthio-D-ribose <=> ADP + S-Methyl-5-thio-D-ribose 1-phosphate (R04143, EC 2.7.1.100). Catalysed by 5-methylthioribose kinase: mtnK (N2603_20940).
* S-Methyl-5-thio-D-ribose 1-phosphate <=> S-Methyl-5-thio-D-ribulose 1-phosphate (R04420, EC 5.3.1.23). Catalysed by methylthioribose-1-phosphate isomerase: mtnA (N2603_44115).
* Cobalt-factor III <=> Cobalt-precorrin 4. S-Adenosyl-L-methionine + Cobalt-factor III + Reduced acceptor <=> S-Adenosyl-L-homocysteine + Cobalt-precorrin 4 + Acceptor (R11580, EC 2.1.1.272). Catalysed by precorrin-3B C17-methyltransferase / cobalt-factor III methyltransferase: cobJ (N2603_29485).
* Cobalt-precorrin 4 <=> Cobalt-precorrin 5A. Cobalt-precorrin 4 + S-Adenosyl-L-methionine <=> Cobalt-precorrin 5A + S-Adenosyl-L-homocysteine (R05810, EC 2.1.1.271). Catalysed by precorrin-4/cobalt-precorrin-4 C11-methyltransferase: cobM (N2603_29465).
* Cobalt-dihydro-precorrin 6 <=> Cobalt-precorrin 7. Cobalt-dihydro-precorrin 6 + S-Adenosyl-L-methionine <=> Cobalt-precorrin 7 + S-Adenosyl-L-homocysteine + CO2 (R07774, EC 2.1.1.196). Catalysed by precorrin-6B C5,15-methyltransferase / cobalt-precorrin-6B C5,C15-methyltransferase: cbiT (N2603_29475).
* Cobalt-precorrin 7 <=> Cobalt-precorrin 8. Cobalt-precorrin 7 + S-Adenosyl-L-methionine <=> Cobalt-precorrin 8 + S-Adenosyl-L-homocysteine (R07775, EC 2.1.1.289). Catalysed by precorrin-6B C5,15-methyltransferase / cobalt-precorrin-6B C5,C15-methyltransferase: cbiT.
* Pyruvate <=> (S)-2-Acetolactate. (S)-2-Acetolactate + CO2 <=> 2 Pyruvate (R00226, EC 2.2.1.6). Catalysed by acetolactate synthase I/III small subunit: ilvN (N2603_12890).
* 2-Oxobutanoate <=> (S)-2-Aceto-2-hydroxybutanoate. Pyruvate + 2-Oxobutanoate <=> (S)-2-Aceto-2-hydroxybutanoate + CO2 (R08648, EC 2.2.1.6). Catalysed by acetolactate synthase I/III small subunit: ilvN.
* Phosphoenolpyruvate <=> Pyruvate. ATP + Pyruvate <=> ADP + Phosphoenolpyruvate (R00200, EC 2.7.1.40). Catalysed by pyruvate kinase: pyk (N2603_09155).
* Precorrin 3A <=> Precorrin 3B. Precorrin 3A + Oxygen + NADH + H+ <=> Precorrin 3B + NAD+ + H2O (R05217, EC 1.14.13.83). Catalysed by precorrin-3B synthase: cobG (N2603_29500).
* Precorrin 3B <=> Precorrin 4. S-Adenosyl-L-methionine + Precorrin 3B <=> S-Adenosyl-L-homocysteine + Precorrin 4 (R05180, EC 2.1.1.131). Catalysed by precorrin-3B C17-methyltransferase / cobalt-factor III methyltransferase: cobJ.
* Precorrin 4 <=> Precorrin 5. S-Adenosyl-L-methionine + Precorrin 4 <=> S-Adenosyl-L-homocysteine + Precorrin 5 (R05181, EC 2.1.1.133). Catalysed by precorrin-4/cobalt-precorrin-4 C11-methyltransferase: cobM.
* Precorrin 5 <=> Precorrin 6X. Precorrin 6X + Acetate + S-Adenosyl-L-homocysteine <=> Precorrin 5 + S-Adenosyl-L-methionine + H2O (R05219, EC 2.1.1.152). Catalysed by precorrin-6A synthase: cobF (N2603_29445).
* Precorrin 6Y <=> Precorrin 8X. 2 S-Adenosyl-L-methionine + Precorrin 6Y <=> 2 S-Adenosyl-L-homocysteine + Precorrin 8X + CO2 (R05149, EC 2.1.1.132). Catalysed by precorrin-6B C5,15-methyltransferase / cobalt-precorrin-6B C5,C15-methyltransferase: cbiT.
* Hydrogenobyrinate a,c diamide <=> Cob(II)yrinate a,c diamide. Hydrogenobyrinate a,c diamide + Cobalt ion + ATP + H2O <=> Cob(II)yrinate a,c diamide + Orthophosphate + ADP + H+ (R05227, EC 6.6.1.2). Catalysed by cobaltochelatase CobT: cobT (N2603_02945).
* L-Serine <=> Hydroxypyruvate. L-Serine + Glyoxylate <=> Hydroxypyruvate + Glycine (R00588, EC 2.6.1.45). Catalysed by alanine-glyoxylate transaminase / serine-glyoxylate transaminase / serine-pyruvate transaminase: N2603_02310.
* UDP-N-acetyl-alpha-D-glucosamine <=> UDP-3-O-(3-hydroxytetradecanoyl)-N-acetylglucosamine. (3R)-3-Hydroxytetradecanoyl-[acyl-carrier protein] + UDP-N-acetyl-alpha-D-glucosamine <=> Acyl-carrier protein + UDP-3-O-(3-hydroxytetradecanoyl)-N-acetylglucosamine (R04567, EC 2.3.1.129). Catalysed by UDP-N-acetylglucosamine acyltransferase: lpxA (N2603_21195).
* UDP-3-O-(3-hydroxytetradecanoyl)-N-acetylglucosamine <=> UDP-3-O-(3-hydroxytetradecanoyl)-D-glucosamine. UDP-3-O-(3-hydroxytetradecanoyl)-N-acetylglucosamine + H2O <=> UDP-3-O-(3-hydroxytetradecanoyl)-D-glucosamine + Acetate (R04587, EC 3.5.1.108). Catalysed by UDP-3-O-[3-hydroxymyristoyl] N-acetylglucosamine deacetylase: lpxC (N2603_12435).
* UDP-2,3-bis(3-hydroxytetradecanoyl)glucosamine + Lipid X <=> Lipid A disaccharide. UDP-2,3-bis(3-hydroxytetradecanoyl)glucosamine + Lipid X <=> UDP + Lipid A disaccharide (R04606, EC 2.4.1.182). Catalysed by lipid-A-disaccharide synthase: lpxB (N2603_21205).
* Lipid A disaccharide <=> 2,3,2'3'-Tetrakis(3-hydroxytetradecanoyl)-D-glucosaminyl-1,6-beta-D-glucosamine 1,4'-bisphosphate. ATP + Lipid A disaccharide <=> ADP + 2,3,2'3'-Tetrakis(3-hydroxytetradecanoyl)-D-glucosaminyl-1,6-beta-D-glucosamine 1,4'-bisphosphate (R04657, EC 2.7.1.130). Catalysed by tetraacyldisaccharide 4'-kinase: lpxK (N2603_06070).
* Glyoxylate + L-Glutamate <=> 2-Oxoglutarate + Glycine. Glycine + 2-Oxoglutarate <=> Glyoxylate + L-Glutamate (R00372, EC 2.6.1.44). Catalysed by alanine-glyoxylate transaminase / serine-glyoxylate transaminase / serine-pyruvate transaminase: N2603_02310.
* Glyoxylate <=> Glycine. L-Alanine + Glyoxylate <=> Pyruvate + Glycine (R00369, EC 2.6.1.44). Catalysed by alanine-glyoxylate transaminase / serine-glyoxylate transaminase / serine-pyruvate transaminase: N2603_02310.
* Malonyl-[acp] methyl ester <=> 3-Ketoglutaryl-[acp] methyl ester. Malonyl-[acp] methyl ester + Malonyl-[acyl-carrier protein] <=> 3-Ketoglutaryl-[acp] methyl ester + CO2 + Acyl-carrier protein (R10115, EC 2.3.1.41). Catalysed by 3-oxoacyl-[acyl-carrier-protein] synthase I: fabB.
* Enoylglutaryl-[acp] methyl ester <=> Glutaryl-[acp] methyl ester. Enoylglutaryl-[acp] methyl ester + NADPH + H+ <=> Glutaryl-[acp] methyl ester + NADP+ (R10118, EC 1.3.1.10). Catalysed by enoyl-[acyl-carrier protein] reductase I: fabI.
* Glutaryl-[acp] methyl ester <=> 3-Ketopimeloyl-[acp] methyl ester. Glutaryl-[acp] methyl ester + Malonyl-[acyl-carrier protein] <=> 3-Ketopimeloyl-[acp] methyl ester + CO2 + Acyl-carrier protein (R10119, EC 2.3.1.41). Catalysed by 3-oxoacyl-[acyl-carrier-protein] synthase I: fabB.
* Enoylpimeloyl-[acp] methyl ester <=> Pimeloyl-[acyl-carrier protein] methyl ester. Enoylpimeloyl-[acp] methyl ester + NADPH + H+ <=> Pimeloyl-[acyl-carrier protein] methyl ester + NADP+ (R10122, EC 1.3.1.10). Catalysed by enoyl-[acyl-carrier protein] reductase I: fabI.
* GTP <=> 2,5-Diamino-6-(5-phospho-D-ribosylamino)pyrimidin-4(3H)-one. GTP + 4 H2O <=> Formate + 2,5-Diamino-6-(5-phospho-D-ribosylamino)pyrimidin-4(3H)-one + 2 Orthophosphate (R00425, EC 3.5.4.25). Catalysed by 3,4-dihydroxy 2-butanone 4-phosphate synthase / GTP cyclohydrolase II: ribB (N2603_33300).
* D-Ribulose 5-phosphate <=> L-3,4-Dihydroxybutan-2-one 4-phosphate. D-Ribulose 5-phosphate <=> L-3,4-Dihydroxybutan-2-one 4-phosphate + Formate (R07281, EC 4.1.99.12). Catalysed by 3,4-dihydroxy 2-butanone 4-phosphate synthase / GTP cyclohydrolase II: ribB.
* Thiamin monophosphate <=> Thiamin diphosphate. ATP + Thiamin monophosphate <=> ADP + Thiamin diphosphate (R00617, EC 2.7.4.16). Catalysed by thiamine-monophosphate kinase: thiL (N2603_20200).
* 2-Polyprenyl-6-hydroxyphenol <=> 2-Polyprenyl-6-methoxyphenol. 2-Polyprenyl-6-hydroxyphenol + S-Adenosyl-L-methionine <=> 2-Polyprenyl-6-methoxyphenol + S-Adenosyl-L-homocysteine (R08769, EC 2.1.1.222). Catalysed by 2-polyprenyl-6-hydroxyphenyl methylase / 3-demethylubiquinone-9 3-methyltransferase: ubiG (N2603_02780).
* 3-Demethylubiquinol <=> Ubiquinol. S-Adenosyl-L-methionine + 3-Demethylubiquinol <=> S-Adenosyl-L-homocysteine + Ubiquinol (R12657, EC 2.1.1.64). Catalysed by 2-polyprenyl-6-hydroxyphenyl methylase / 3-demethylubiquinone-9 3-methyltransferase: ubiG.
* D-Xylulose <=> D-Xylulose 5-phosphate. ATP + D-Xylulose <=> ADP + D-Xylulose 5-phosphate (R01639, EC 2.7.1.17). Catalysed by xylulokinase: xylB (N2603_10385), xylB (N2603_42420).
* L-Cystathionine <=> L-Homocysteine. L-Cystathionine + H2O <=> L-Homocysteine + Ammonia + Pyruvate (R01286, EC 4.4.1.13). Catalysed by cysteine-S-conjugate beta-lyase: metC (N2603_23225).
* Adenosyl cobyrinate hexaamide <=> Adenosyl cobinamide. ATP + Adenosyl cobyrinate hexaamide + (R)-1-Aminopropan-2-ol <=> ADP + Orthophosphate + Adenosyl cobinamide (R07302, EC 6.3.1.10). Catalysed by cobalamin biosynthesis protein CobC: cobD (N2603_29530).
* Adenosyl cobyrinate hexaamide <=> Adenosyl cobinamide phosphate. Adenosyl cobyrinate hexaamide + D-1-Aminopropan-2-ol O-phosphate + ATP <=> Adenosyl cobinamide phosphate + ADP + Orthophosphate (R06529, EC 6.3.1.10). Catalysed by cobalamin biosynthesis protein CobC: cobD.
* Phenylacetic acid <=> Phenylacetyl-CoA. ATP + Phenylacetic acid + CoA <=> AMP + Diphosphate + Phenylacetyl-CoA (R02539, EC 6.2.1.30). Catalysed by phenylacetate-CoA ligase: paaF (N2603_31500).
* Phenylacetyl-CoA <=> 2-(1,2-Epoxy-1,2-dihydrophenyl)acetyl-CoA. Phenylacetyl-CoA + Oxygen + NADPH + H+ <=> 2-(1,2-Epoxy-1,2-dihydrophenyl)acetyl-CoA + H2O + NADP+ (R09838, EC 1.14.13.149). Catalysed by ring-1,2-phenylacetyl-CoA epoxidase subunit PaaD: paaJ (N2603_31515).
* Enzyme N6-(dihydrolipoyl)lysine <=> Enzyme N6-(lipoyl)lysine. Enzyme N6-(dihydrolipoyl)lysine + NAD+ <=> Enzyme N6-(lipoyl)lysine + NADH + H+ (R07618, EC 1.8.1.4). Catalysed by dihydrolipoyl dehydrogenase: lpdA.
* 3-Methylglutaconyl-CoA <=> (S)-3-Hydroxy-3-methylglutaryl-CoA. (S)-3-Hydroxy-3-methylglutaryl-CoA <=> 3-Methylglutaconyl-CoA + H2O (R02085, EC 4.2.1.18). Catalysed by methylglutaconyl-CoA hydratase: N2603_03270.
* 1-Deoxy-D-xylulose 5-phosphate <=> 2-C-Methyl-D-erythritol 4-phosphate. 2-C-Methyl-D-erythritol 4-phosphate + NADP+ <=> 1-Deoxy-D-xylulose 5-phosphate + NADPH + H+ (R05688, EC 1.1.1.267). Catalysed by 1-deoxy-D-xylulose-5-phosphate reductoisomerase: dxr (N2603_21165).
* 2-C-Methyl-D-erythritol 2,4-cyclodiphosphate <=> 1-Hydroxy-2-methyl-2-butenyl 4-diphosphate. 2-C-Methyl-D-erythritol 2,4-cyclodiphosphate + 2 Reduced ferredoxin <=> 1-Hydroxy-2-methyl-2-butenyl 4-diphosphate + H2O + 2 Oxidized ferredoxin (R08689, EC 1.17.7.1). Catalysed by (E)-4-hydroxy-3-methylbut-2-enyl-diphosphate synthase: ispG (N2603_44255).
* 2-C-Methyl-D-erythritol 2,4-cyclodiphosphate <=> 1-Hydroxy-2-methyl-2-butenyl 4-diphosphate. 1-Hydroxy-2-methyl-2-butenyl 4-diphosphate + H2O + Oxidized flavodoxin <=> 2-C-Methyl-D-erythritol 2,4-cyclodiphosphate + Reduced flavodoxin (R10859, EC 1.17.7.3). Catalysed by (E)-4-hydroxy-3-methylbut-2-enyl-diphosphate synthase: ispG.
* Glycine <=> 5-Aminolevulinate. Succinyl-CoA + Glycine <=> 5-Aminolevulinate + CoA + CO2 (R00830, EC 2.3.1.37). Catalysed by 5-aminolevulinate synthase: hemA (N2603_03870).
* N-Acetyl-L-glutamate <=> N-Acetyl-L-glutamate 5-phosphate. ATP + N-Acetyl-L-glutamate <=> ADP + N-Acetyl-L-glutamate 5-phosphate (R02649, EC 2.7.2.8). Catalysed by acetylglutamate kinase: argB (N2603_42045).
* N-Acetyl-L-glutamate 5-phosphate <=> N-Acetyl-L-glutamate 5-semialdehyde. N-Acetyl-L-glutamate 5-semialdehyde + Orthophosphate + NADP+ <=> N-Acetyl-L-glutamate 5-phosphate + NADPH + H+ (R03443, EC 1.2.1.38). Catalysed by N-acetyl-gamma-glutamyl-phosphate reductase: argC (N2603_23995).
* Pantetheine 4'-phosphate <=> Dephospho-CoA. ATP + Pantetheine 4'-phosphate <=> Diphosphate + Dephospho-CoA (R03035, EC 2.7.7.3). Catalysed by pantetheine-phosphate adenylyltransferase: coaD (N2603_22905).
* Nitrogen <=> Ammonia. 16 ATP + Nitrogen + 8 Reduced ferredoxin + 8 H+ + 16 H2O <=> 16 Orthophosphate + 16 ADP + 8 Oxidized ferredoxin + 2 Ammonia + Hydrogen (R05185, EC 1.18.6.1). Catalysed by nitrogenase molybdenum-iron protein alpha chain: nifD (N2603_40560); nitrogenase iron protein NifH: nifH (N2603_40425).
* Nitrite <=> Nitric oxide. Nitric oxide + H2O + Ferricytochrome c <=> Nitrite + Ferrocytochrome c + H+ (R00783, EC 1.7.2.1). Catalysed by nitrite reductase (NO-forming): nirK (N2603_09425).
* Nitrite <=> Nitric oxide. Nitric oxide + H2O + Oxidized azurin <=> Nitrite + Reduced azurin + H+ (R00785, EC 1.7.2.1). Catalysed by nitrite reductase (NO-forming): nirK.
* 7-Carboxy-7-carbaguanine <=> 7-Cyano-7-carbaguanine. 2 ATP + Ammonia + 7-Carboxy-7-carbaguanine <=> 2 AMP + 2 Diphosphate + 7-Cyano-7-carbaguanine (R09978, EC 6.3.4.20). Catalysed by 7-cyano-7-deazaguanine synthase: queC (N2603_22035).
* 2-Dehydro-3-deoxy-D-arabino-heptonate 7-phosphate <=> 3-Dehydroquinate. 2-Dehydro-3-deoxy-D-arabino-heptonate 7-phosphate <=> 3-Dehydroquinate + Orthophosphate (R03083, EC 4.2.3.4). Catalysed by 3-dehydroquinate synthase: aroB (N2603_02905).
* 3-Dehydroquinate <=> 3-Dehydroshikimate. 3-Dehydroquinate <=> 3-Dehydroshikimate + H2O (R03084, EC 4.2.1.10). Catalysed by 3-dehydroquinate dehydratase II: aroQ (N2603_03875), aroQ (N2603_19110), aroQ (N2603_24325), aroQ (N2603_35085).
* Acetyl phosphate <=> Acetyl-CoA. Acetyl-CoA + Orthophosphate <=> CoA + Acetyl phosphate (R00230, EC 2.3.1.8). Catalysed by phosphate acetyltransferase: N2603_28625.
* 2-Dehydro-3-deoxy-6-phospho-D-gluconate <=> D-Glyceraldehyde 3-phosphate + Pyruvate (R05605, EC 4.1.2.14). Catalysed by 2-dehydro-3-deoxyphosphogluconate aldolase / (4S)-4-hydroxy-2-oxoglutarate aldolase: eda (N2603_26525).
* Phosphoenolpyruvate <=> 3-Phosphonopyruvate (R00661, EC 5.4.2.9). Catalysed by phosphoenolpyruvate phosphomutase: aepX (N2603_38090).
* IMP <=> Inosine. IMP + H2O <=> Inosine + Orthophosphate (R01126, EC 3.1.3.5). Catalysed by 5'/3'-nucleotidase: surE.
* AMP <=> Adenosine. AMP + H2O <=> Adenosine + Orthophosphate (R00183, EC 3.1.3.5). Catalysed by 5'/3'-nucleotidase: surE.
* L-Glutamine <=> Carbamoyl phosphate. 2 ATP + L-Glutamine + HCO3- + H2O <=> 2 ADP + Orthophosphate + L-Glutamate + Carbamoyl phosphate (R00575, EC 6.3.5.5). Catalysed by carbamoyl-phosphate synthase large subunit: carB (N2603_06875); carbamoyl-phosphate synthase small subunit: carA (N2603_06910).
* Orotate + 5-Phospho-alpha-D-ribose 1-diphosphate <=> Orotidine 5'-phosphate. Orotidine 5'-phosphate + Diphosphate <=> Orotate + 5-Phospho-alpha-D-ribose 1-diphosphate (R01870, EC 2.4.2.10). Catalysed by orotate phosphoribosyltransferase: pyrE (N2603_03660).
* Orotidine 5'-phosphate <=> UMP. Orotidine 5'-phosphate <=> UMP + CO2 (R00965, EC 4.1.1.23). Catalysed by orotidine-5'-phosphate decarboxylase: pyrF (N2603_00770).
* 4-Imidazolone-5-propanoate <=> N-Formimino-L-glutamate. 4-Imidazolone-5-propanoate + H2O <=> N-Formimino-L-glutamate (R02288, EC 3.5.2.7). Catalysed by imidazolonepropionase: hutI (N2603_13935).
* 7,8-Diaminononanoate <=> Dethiobiotin. ATP + 7,8-Diaminononanoate + CO2 <=> ADP + Orthophosphate + Dethiobiotin (R03182, EC 6.3.3.3). Catalysed by dethiobiotin synthetase: bioD (N2603_37250).
* (S)-Allantoin <=> Allantoate. (S)-Allantoin + H2O <=> Allantoate (R02425, EC 3.5.2.5). Catalysed by allantoinase: puuE (N2603_14340).
* Maleic acid <=> Fumarate (R01087, EC 5.2.1.1). Catalysed by maleate isomerase: N2603_29375.
* dUTP <=> dUMP. dUTP + H2O <=> dUMP + Diphosphate (R02100, EC 3.6.1.23). Catalysed by dUTP diphosphatase: dut (N2603_00365).
* dTMP <=> dTDP. ATP + dTMP <=> ADP + dTDP (R02094, EC 2.7.4.9). Catalysed by dTMP kinase: tmk (N2603_22225).
* 4-Maleylacetoacetate <=> 4-Fumarylacetoacetate (R03181, EC 5.2.1.2). Catalysed by maleylacetoacetate isomerase: maiA (N2603_03310).
* 4-Fumarylacetoacetate <=> Acetoacetate + Fumarate. Acetoacetate + Fumarate <=> 4-Fumarylacetoacetate + H2O (R01364, EC 3.7.1.2). Catalysed by fumarylacetoacetase: fahA (N2603_02495).
* Iminoaspartate <=> Quinolinate. Quinolinate + 2 H2O + Orthophosphate <=> Iminoaspartate + Glycerone phosphate (R04292, EC 2.5.1.72). Catalysed by quinolinate synthase: nadA (N2603_33780).
* (R)-Pantoate + beta-Alanine <=> Pantothenate. ATP + (R)-Pantoate + beta-Alanine <=> AMP + Diphosphate + Pantothenate (R02473, EC 6.3.2.1). Catalysed by pantoate--beta-alanine ligase: panC (N2603_19500), panC (N2603_37235).
* Pantothenate <=> D-4'-Phosphopantothenate. ATP + Pantothenate <=> ADP + D-4'-Phosphopantothenate (R03018, EC 2.7.1.33). Catalysed by type I pantothenate kinase: coaA (N2603_00910).
* Nitrate <=> Nitrite. Nitrite + Acceptor + H2O <=> Nitrate + Reduced acceptor (R00798, EC 1.7.99.-). Catalysed by nitrate reductase (cytochrome): napA (N2603_09645).
* Nitrate <=> Nitrite. 2 Ferrocytochrome + Nitrate <=> 2 Ferricytochrome + Nitrite + H2O (R03071, EC 1.9.6.1). Catalysed by nitrate reductase (cytochrome): napA.
* GTP <=> (8S)-3',8-Cyclo-7,8-dihydroguanosine 5'-triphosphate. GTP + S-Adenosyl-L-methionine + Reduced acceptor <=> (8S)-3',8-Cyclo-7,8-dihydroguanosine 5'-triphosphate + 5'-Deoxyadenosine + L-Methionine + Acceptor (R09394, EC 4.1.99.22). Catalysed by GTP 3',8-cyclase: moaA (N2603_27440).
* (8S)-3',8-Cyclo-7,8-dihydroguanosine 5'-triphosphate <=> Precursor Z. (8S)-3',8-Cyclo-7,8-dihydroguanosine 5'-triphosphate + H2O <=> Precursor Z + Diphosphate (R11372, EC 4.6.1.17). Catalysed by cyclic pyranopterin monophosphate synthase: moaC (N2603_21360).
* Molybdopterin <=> Adenylated molybdopterin. ATP + Molybdopterin <=> Diphosphate + Adenylated molybdopterin (R09726, EC 2.7.7.75). Catalysed by molybdopterin adenylyltransferase: moaB (N2603_33935).
* 8-Amino-7-(carboxyamino)nonanoate <=> Dethiobiotin. 8-Amino-7-(carboxyamino)nonanoate + ATP <=> Dethiobiotin + ADP + Orthophosphate (R12934, EC 6.3.3.3). Catalysed by dethiobiotin synthetase: bioD.
* D-Glucose 1-phosphate <=> CDP-glucose. CTP + D-Glucose 1-phosphate <=> Diphosphate + CDP-glucose (R00956, EC 2.7.7.33). Catalysed by glucose-1-phosphate cytidylyltransferase: rfbF (N2603_15275).
* GDP-mannose <=> GDP-4-dehydro-6-deoxy-D-mannose. GDP-mannose <=> GDP-4-dehydro-6-deoxy-D-mannose + H2O (R00888, EC 4.2.1.47). Catalysed by GDPmannose 4,6-dehydratase: gmd (N2603_17915), gmd (N2603_34640), gmd (N2603_40715).
* N6-(1,2-Dicarboxyethyl)-AMP <=> AMP. N6-(1,2-Dicarboxyethyl)-AMP <=> Fumarate + AMP (R01083, EC 4.3.2.2). Catalysed by adenylosuccinate lyase: purB.
* L-Glutamate <=> L-Glutamyl 5-phosphate. ATP + L-Glutamate <=> ADP + L-Glutamyl 5-phosphate (R00239, EC 2.7.2.11). Catalysed by glutamate 5-kinase: proB (N2603_02055).
* Sulfate <=> Adenylyl sulfate. ATP + Sulfate <=> Diphosphate + Adenylyl sulfate (R00529, EC 2.7.7.4). Catalysed by bifunctional enzyme CysN/CysC: cysC (N2603_08410).
* Adenylyl sulfate <=> 3'-Phosphoadenylyl sulfate. ATP + Adenylyl sulfate <=> ADP + 3'-Phosphoadenylyl sulfate (R00509, EC 2.7.1.25). Catalysed by bifunctional enzyme CysN/CysC: cysC.
* (R)-2-Methylmalate <=> 2-Methylmaleate. (R)-2-Methylmalate <=> 2-Methylmaleate + H2O (R03896, EC 4.2.1.35). Catalysed by 3-isopropylmalate/(R)-2-methylmalate dehydratase small subunit: leuD (N2603_01720).
* 2-Methylmaleate <=> D-erythro-3-Methylmalate. 2-Methylmaleate + H2O <=> D-erythro-3-Methylmalate (R03898, EC 4.2.1.35). Catalysed by 3-isopropylmalate/(R)-2-methylmalate dehydratase small subunit: leuD.
* 2-Oxo-2,3-dihydrofuran-5-acetate <=> 3-Oxoadipate. 2-Oxo-2,3-dihydrofuran-5-acetate + H2O <=> 3-Oxoadipate (R02991, EC 3.1.1.24). Catalysed by 3-oxoadipate enol-lactonase: pcaD (N2603_16855).
* L-Ornithine <=> L-Glutamate 5-semialdehyde. L-Ornithine + 2-Oxoglutarate <=> L-Glutamate 5-semialdehyde + L-Glutamate (R00667, EC 2.6.1.13). Catalysed by ornithine--oxo-acid transaminase: rocD (N2603_31720).
* 3-(Methylthio)propanoate <=> 3-(Methylthio)propanoyl-CoA. ATP + 3-(Methylthio)propanoate + CoA <=> AMP + Diphosphate + 3-(Methylthio)propanoyl-CoA (R10820, EC 6.2.1.44). Catalysed by 3-(methylthio)propionyl---CoA ligase: N2603_22195.

The pathway described above: Metabolic pathways - Bradyrhizobium huanghuaihaiense CB3035
KEGG pathway bhua01100
